bigg_universe (cdanielmachado/carveme): Cofactor biosynthesis: Nicotinate and Nicotinamide metabolism
Organism: an organism or community that the file does not name
4 reactions.
The model file names no subsystems; reactions are grouped by the subsystem or pathway that their identifiers have in BiGG, VMH, KEGG or MetaCyc, so a group may be only a fragment of its pathway.

- L-Aspartate + Nicotinamide adenine dinucleotide ⇌ H+ + Iminoaspartate + Nicotinamide adenine dinucleotide - reduced in the mitochondria. L-aspartate:oxygen oxidoreductase, no gene assigned.
- Dihydroxyacetone phosphate + Iminoaspartate ⇌ 2 H2O + H+ + Phosphate + Quinolinate in the mitochondria. Quinolinate synthase (EC 2.5.1.72), no gene assigned.
- ATP + Nicotinamide adenine dinucleotide ⇌ ADP + H+ + Nicotinamide adenine dinucleotide phosphate in the chloroplast. NAD kinase (EC 2.7.1.23), no gene assigned.
- Nicotinamide adenine dinucleotide + Nicotinamide adenine dinucleotide phosphate - reduced ⇌ Nicotinamide adenine dinucleotide - reduced + Nicotinamide adenine dinucleotide phosphate in the chloroplast. NAD(P) transhydrogenase (B-specific), no gene assigned.